One subsystem of Path2Models BMID000000142579, a genome-scale metabolic model of Taylorella asinigenitalis 14/45: 11 reactions and 10 genes.
The model assigns no subsystems; reactions are grouped by the KEGG pathway of their KEGG reaction, so a group may be only a fragment of its pathway. Arrows are two-way because the pipeline did not curate directions.

1. protoheme ferro-lyase (protoporphyrin-forming), EC 4.99.1.1
   2 H(+) + heme b ⇌ Fe(2+) + Protoporphyrin  (intracellular)
   Genes: KUM_0704

2. Uroporphyrinogen-III carboxy-lyase, EC 4.1.1.37
   4 H(+) + uroporphyrinogen III(8-) ⇌ 4 CO(2) + coproporphyrinogen III(4-)  (intracellular)
   Genes: KUM_1429

3. coproporphyrinogen-III:S-adenosyl-L-methionine oxidoreductase(decarboxylating), EC 1.3.99.22
   2 CO(2) + 2 5'-deoxyadenosine + protoporphyrinogen(2-) + 2 L-methionine zwitterion ⇌ 2 S-adenosyl-L-methionine + coproporphyrinogen III(4-)  (intracellular)
   Genes: KUM_0286 or KUM_0920

4. Coproporphyrinogen:oxygen oxidoreductase(decarboxylating), EC 1.3.3.3
   2 H(+) + dioxygen + coproporphyrinogen III(4-) ⇌ 2 CO(2) + 2 H2O + protoporphyrinogen(2-)  (intracellular)
   Genes: KUM_0286 or KUM_0920

5. Uroporphyrinogen I carboxy-lyase, EC 4.1.1.37
   4 H(+) + uroporphyrinogen I ⇌ 4 CO(2) + coproporphyrinogen I  (intracellular)
   Genes: KUM_1429

6. Hydroxymethylbilane hydro-lyase(cyclizing), EC 4.2.1.75
   H2O + uroporphyrinogen III(8-) ⇌ preuroporphyrinogen(8-)  (intracellular)
   Genes: KUM_0807

7. porphobilinogen:(4-[2-carboxyethyl]-3-[carboxymethyl]pyrrol-2-yl)methyltransferase (hydrolysing), EC 2.5.1.61, 4.2.1.24, 4.3.1.8
   H2O + 4 porphobilinogen(1-) ⇌ 4 NH4(+) + preuroporphyrinogen(8-)  (intracellular)
   Genes: KUM_0808

8. 5-aminolevulinate hydro-lyase (adding 5-aminolevulinate and cyclizing; porphobilinogen-forming), EC 4.2.1.24
   H(+) + 2 H2O + porphobilinogen(1-) ⇌ 2 5-aminolevulinate  (intracellular)
   Genes: KUM_0172

9. (S)-4-Amino-5-oxopentanoate 4,5-aminomutase, EC 5.4.3.8
   5-aminolevulinate ⇌ (S)-4-amino-5-oxopentanoic acid zwitterion  (intracellular)
   Genes: KUM_0993

10. L-glutamate-semialdehyde: NADP+ oxidoreductase(L-glutamyl-tRNA(Glu)-forming), EC 1.2.1.70
   H(+) + NADPH + L-glutamyl-tRNA(Glu) ⇌ (S)-4-amino-5-oxopentanoic acid zwitterion + NADP(+) + tRNA(Glu)  (intracellular)
   Genes: KUM_1406

11. L-glutamate:tRNA(Glu) ligase (AMP-forming), EC 6.1.1.17, 6.1.1.24
   ATP + L-glutamate + tRNA(Glu) ⇌ diphosphate(3-) + AMP + L-glutamyl-tRNA(Glu)  (intracellular)
   Genes: KUM_1012

Subsystem: Porphyrin and chlorophyll metabolism